Metabolic pathways - Citrobacter sp. XT1-2-2 (part 2 of 10)
KEGG pathway cix01100
Organism: Citrobacter sp. XT1-2-2 (Prokaryotes > Bacteria > Enterobacteria > Citrobacter)
Genes are placed on KEGG's reference pathway by orthology. The organism may not use every step.
Only part of this genome's gene assignments is listed here.

De novo purine biosynthesis, PRPP + glutamine => IMP (module M00048, complete in this genome):
10. 1-(5'-Phosphoribosyl)-5-amino-4-imidazolecarboxamide <=> 1-(5'-Phosphoribosyl)-5-formamido-4-imidazolecarboxamide. 10-Formyltetrahydrofolate + 1-(5'-Phosphoribosyl)-5-amino-4-imidazolecarboxamide <=> Tetrahydrofolate + 1-(5'-Phosphoribosyl)-5-formamido-4-imidazolecarboxamide (R04560, EC 2.1.2.3). Catalysed by phosphoribosylaminoimidazolecarboxamide formyltransferase / IMP cyclohydrolase: purH (M4I31_22325).
11. 1-(5'-Phosphoribosyl)-5-formamido-4-imidazolecarboxamide <=> IMP. IMP + H2O <=> 1-(5'-Phosphoribosyl)-5-formamido-4-imidazolecarboxamide (R01127, EC 3.5.4.10). Catalysed by phosphoribosylaminoimidazolecarboxamide formyltransferase / IMP cyclohydrolase: purH.

Pentose phosphate pathway (Pentose phosphate cycle) (module M00004, complete in this genome):
1. beta-D-Glucose 6-phosphate <=> D-Glucono-1,5-lactone 6-phosphate. beta-D-Glucose 6-phosphate + NADP+ <=> D-Glucono-1,5-lactone 6-phosphate + NADPH + H+ (R02736, EC 1.1.1.363, 1.1.1.49). Catalysed by glucose-6-phosphate 1-dehydrogenase: zwf (M4I31_09905). Alternatively: beta-D-Glucose 6-phosphate + NAD+ <=> D-Glucono-1,5-lactone 6-phosphate + NADH + H+ (R10907, EC 1.1.1.363). Catalysed by glucose-6-phosphate 1-dehydrogenase: zwf.
2. D-Glucono-1,5-lactone 6-phosphate <=> 6-Phospho-D-gluconate. D-Glucono-1,5-lactone 6-phosphate + H2O <=> 6-Phospho-D-gluconate (R02035, EC 3.1.1.31). Catalysed by 6-phosphogluconolactonase: pgl (M4I31_15780).
3. 6-Phospho-D-gluconate <=> D-Ribulose 5-phosphate. 6-Phospho-D-gluconate + NADP+ <=> D-Ribulose 5-phosphate + CO2 + NADPH + H+ (R01528, EC 1.1.1.44). Catalysed by 6-phosphogluconate dehydrogenase: gndA (M4I31_08930). Alternatively: 6-Phospho-D-gluconate + NAD+ <=> D-Ribulose 5-phosphate + CO2 + NADH + H+ (R10221, EC 1.1.1.343). Catalysed by 6-phosphogluconate dehydrogenase: gndA.
4. D-Ribulose 5-phosphate <=> D-Xylulose 5-phosphate (R01529, EC 5.1.3.1). Catalysed by ribulose-phosphate 3-epimerase: rpe (M4I31_01740).
5. From the product of step 3: D-Ribulose 5-phosphate <=> D-Ribose 5-phosphate. D-Ribose 5-phosphate <=> D-Ribulose 5-phosphate (R01056, EC 5.3.1.6). Catalysed by ribose 5-phosphate isomerase A: rpiA (M4I31_04070).
6. D-Ribose 5-phosphate + D-Xylulose 5-phosphate <=> Sedoheptulose 7-phosphate + D-Glyceraldehyde 3-phosphate. Sedoheptulose 7-phosphate + D-Glyceraldehyde 3-phosphate <=> D-Ribose 5-phosphate + D-Xylulose 5-phosphate (R01641, EC 2.2.1.1). Catalysed by transketolase: tkt (M4I31_04000), tkt (M4I31_06820), M4I31_16960, M4I31_16965, M4I31_18875, M4I31_18880.
7. Sedoheptulose 7-phosphate + D-Glyceraldehyde 3-phosphate <=> D-Erythrose 4-phosphate + D-Fructose 6-phosphate (R08575, EC 2.2.1.2). Catalysed by transaldolase: tal (M4I31_20135).
8. D-Erythrose 4-phosphate + D-Xylulose 5-phosphate <=> D-Fructose 6-phosphate + D-Glyceraldehyde 3-phosphate. D-Fructose 6-phosphate + D-Glyceraldehyde 3-phosphate <=> D-Erythrose 4-phosphate + D-Xylulose 5-phosphate (R01067, EC 2.2.1.1). Catalysed by transketolase: tkt, M4I31_16960, M4I31_16965, M4I31_18875, M4I31_18880.
9. D-Fructose 6-phosphate <=> alpha-D-Glucose 6-phosphate. alpha-D-Glucose 6-phosphate <=> D-Fructose 6-phosphate (R13199, EC 5.3.1.9). Catalysed by glucose-6-phosphate isomerase: pgi (M4I31_22145); glucose-6-phosphate isomerase, archaeal: M4I31_20040, M4I31_20045.
10. alpha-D-Glucose 6-phosphate <=> beta-D-Glucose 6-phosphate (R02739, EC 5.1.3.15, 5.3.1.9). Catalysed by glucose-6-phosphate 1-epimerase: M4I31_13535; glucose-6-phosphate isomerase: pgi; glucose-6-phosphate isomerase, archaeal: M4I31_20040, M4I31_20045.

Valine/isoleucine biosynthesis, pyruvate => valine / 2-oxobutanoate => isoleucine (module M00019, complete in this genome):
1. Pyruvate <=> (S)-2-Acetolactate. (S)-2-Acetolactate + CO2 <=> 2 Pyruvate (R00226, EC 2.2.1.6). Catalysed by acetolactate synthase I/II/III large subunit: ilvB (M4I31_00125), ilvI (M4I31_19770), ilvG (M4I31_23745); acetolactate synthase I/III small subunit: ilvN (M4I31_00130), ilvN (M4I31_19765); acetolactate synthase II small subunit: ilvM (M4I31_23740).
2. (S)-2-Acetolactate <=> 3-Hydroxy-3-methyl-2-oxobutanoic acid (R05071, EC 1.1.1.86). Catalysed by ketol-acid reductoisomerase: ilvC (M4I31_23710).
3. 3-Hydroxy-3-methyl-2-oxobutanoic acid => (R)-2,3-Dihydroxy-3-methylbutanoate. (R)-2,3-Dihydroxy-3-methylbutanoate + NADP+ <=> 3-Hydroxy-3-methyl-2-oxobutanoic acid + NADPH + H+ (R04440, EC 1.1.1.86). Catalysed by ketol-acid reductoisomerase: ilvC.
* Alternative to steps 2-3: (S)-2-Acetolactate => (R)-2,3-Dihydroxy-3-methylbutanoate. (R)-2,3-Dihydroxy-3-methylbutanoate + NADP+ <=> (S)-2-Acetolactate + NADPH + H+ (R04439, EC 1.1.1.86). Catalysed by ketol-acid reductoisomerase: ilvC.
4. (R)-2,3-Dihydroxy-3-methylbutanoate <=> 3-Methyl-2-oxobutanoic acid. (R)-2,3-Dihydroxy-3-methylbutanoate <=> 3-Methyl-2-oxobutanoic acid + H2O (R04441, EC 4.2.1.9). Catalysed by dihydroxy-acid dehydratase: ilvD (M4I31_23730).
5. 3-Methyl-2-oxobutanoic acid <=> L-Valine. L-Valine + 2-Oxoglutarate <=> 3-Methyl-2-oxobutanoic acid + L-Glutamate (R01214, EC 2.6.1.42). Catalysed by branched-chain amino acid aminotransferase: M4I31_23735.
6. New starting compound: 2-Oxobutanoate <=> (S)-2-Aceto-2-hydroxybutanoate. Pyruvate + 2-Oxobutanoate <=> (S)-2-Aceto-2-hydroxybutanoate + CO2 (R08648, EC 2.2.1.6). Catalysed by acetolactate synthase I/II/III large subunit: ilvB, ilvI, ilvG; acetolactate synthase I/III small subunit: ilvN; acetolactate synthase II small subunit: ilvM.
7. (S)-2-Aceto-2-hydroxybutanoate <=> (R)-3-Hydroxy-3-methyl-2-oxopentanoate (R05069, EC 1.1.1.86). Catalysed by ketol-acid reductoisomerase: ilvC.
8. (R)-3-Hydroxy-3-methyl-2-oxopentanoate => (R)-2,3-Dihydroxy-3-methylpentanoate. (R)-2,3-Dihydroxy-3-methylpentanoate + NADP+ <=> (R)-3-Hydroxy-3-methyl-2-oxopentanoate + NADPH + H+ (R05068, EC 1.1.1.86). Catalysed by ketol-acid reductoisomerase: ilvC.
9. (R)-2,3-Dihydroxy-3-methylpentanoate <=> (S)-3-Methyl-2-oxopentanoic acid. (R)-2,3-Dihydroxy-3-methylpentanoate <=> (S)-3-Methyl-2-oxopentanoic acid + H2O (R05070, EC 4.2.1.9). Catalysed by dihydroxy-acid dehydratase: ilvD.
10. (S)-3-Methyl-2-oxopentanoic acid <=> L-Isoleucine. L-Isoleucine + 2-Oxoglutarate <=> (S)-3-Methyl-2-oxopentanoic acid + L-Glutamate (R02199, EC 2.6.1.42). Catalysed by branched-chain amino acid aminotransferase: M4I31_23735.

Heme biosynthesis, plants and bacteria, glutamate => heme (module M00121, complete in this genome):
1. L-Glutamate <=> L-Glutamyl-tRNA(Glu). tRNA(Glu) + L-Glutamate + ATP <=> L-Glutamyl-tRNA(Glu) + Diphosphate + AMP (R05578, EC 6.1.1.17). Catalysed by glutamyl-tRNA synthetase: gltX (M4I31_07115).
2. L-Glutamyl-tRNA(Glu) <=> (S)-4-Amino-5-oxopentanoate. L-Glutamyl-tRNA(Glu) + NADPH + H+ <=> (S)-4-Amino-5-oxopentanoate + tRNA(Glu) + NADP+ (R04109, EC 1.2.1.70). Catalysed by glutamyl-tRNA reductase: hemA (M4I31_10390).
3. (S)-4-Amino-5-oxopentanoate <=> 5-Aminolevulinate. 5-Aminolevulinate <=> (S)-4-Amino-5-oxopentanoate (R02272, EC 5.4.3.8). Catalysed by glutamate-1-semialdehyde 2,1-aminomutase: hemL (M4I31_19380).
4. 5-Aminolevulinate <=> Porphobilinogen. 2 5-Aminolevulinate <=> Porphobilinogen + 2 H2O (R00036, EC 4.2.1.24). Catalysed by porphobilinogen synthase: hemB (M4I31_18095).
5. Porphobilinogen <=> Hydroxymethylbilane. 4 Porphobilinogen + H2O <=> Hydroxymethylbilane + 4 Ammonia (R00084, EC 2.5.1.61). Catalysed by hydroxymethylbilane synthase: hemC (M4I31_23560).
6. Hydroxymethylbilane <=> Uroporphyrinogen III. Hydroxymethylbilane <=> Uroporphyrinogen III + H2O (R03165, EC 4.2.1.75). Catalysed by uroporphyrinogen-III synthase: hemD (M4I31_23565).
7. Uroporphyrinogen III <=> Coproporphyrinogen III. Uroporphyrinogen III <=> Coproporphyrinogen III + 4 CO2 (R03197, EC 4.1.1.37). Catalysed by uroporphyrinogen decarboxylase: hemE (M4I31_22370).
8. Coproporphyrinogen III <=> Protoporphyrinogen IX. Coproporphyrinogen III + Oxygen <=> Protoporphyrinogen IX + 2 CO2 + 2 H2O (R03220, EC 1.3.3.3). Catalysed by coproporphyrinogen III oxidase: hemF (M4I31_06915). Alternatively: Coproporphyrinogen III + 2 S-Adenosyl-L-methionine <=> Protoporphyrinogen IX + 2 CO2 + 2 L-Methionine + 2 5'-Deoxyadenosine (R06895, EC 1.3.98.3). Catalysed by oxygen-independent coproporphyrinogen III oxidase: hemN (M4I31_23270).
9. Protoporphyrinogen IX <=> Protoporphyrin. Protoporphyrinogen IX + 3 Quinone <=> Protoporphyrin + 3 Hydroquinone (R09489, EC 1.3.5.3). Catalysed by menaquinone-dependent protoporphyrinogen oxidase: hemG (M4I31_23350).
10. Protoporphyrin <=> Heme. Protoporphyrin + Fe2+ <=> Heme + 2 H+ (R00310, EC 4.98.1.1). Catalysed by protoporphyrin/coproporphyrin ferrochelatase: hemH (M4I31_17505).

Histidine biosynthesis, PRPP => histidine (module M00026, complete in this genome):
1. 5-Phospho-alpha-D-ribose 1-diphosphate <=> 1-(5-Phospho-D-ribosyl)-ATP. 1-(5-Phospho-D-ribosyl)-ATP + Diphosphate <=> ATP + 5-Phospho-alpha-D-ribose 1-diphosphate (R01071, EC 2.4.2.17). Catalysed by ATP phosphoribosyltransferase: hisG (M4I31_08985).
2. 1-(5-Phospho-D-ribosyl)-ATP <=> Phosphoribosyl-AMP. 1-(5-Phospho-D-ribosyl)-ATP + H2O <=> Phosphoribosyl-AMP + Diphosphate (R04035, EC 3.6.1.31). Catalysed by phosphoribosyl-AMP cyclohydrolase / phosphoribosyl-ATP pyrophosphohydrolase: hisIE (M4I31_08950).
3. Phosphoribosyl-AMP <=> 5-(5-Phospho-D-ribosylaminoformimino)-1-(5-phosphoribosyl)-imidazole-4-carboxamide. Phosphoribosyl-AMP + H2O <=> 5-(5-Phospho-D-ribosylaminoformimino)-1-(5-phosphoribosyl)-imidazole-4-carboxamide (R04037, EC 3.5.4.19). Catalysed by phosphoribosyl-AMP cyclohydrolase / phosphoribosyl-ATP pyrophosphohydrolase: hisIE.
4. 5-(5-Phospho-D-ribosylaminoformimino)-1-(5-phosphoribosyl)-imidazole-4-carboxamide <=> N-(5'-Phospho-D-1'-ribulosylformimino)-5-amino-1-(5''-phospho-D-ribosyl)-4-imidazolecarboxamide (R04640, EC 5.3.1.16). Catalysed by phosphoribosylformimino-5-aminoimidazole carboxamide ribotide isomerase: hisA (M4I31_08960).
5. N-(5'-Phospho-D-1'-ribulosylformimino)-5-amino-1-(5''-phospho-D-ribosyl)-4-imidazolecarboxamide <=> D-erythro-1-(Imidazol-4-yl)glycerol 3-phosphate. N-(5'-Phospho-D-1'-ribulosylformimino)-5-amino-1-(5''-phospho-D-ribosyl)-4-imidazolecarboxamide + L-Glutamine <=> D-erythro-1-(Imidazol-4-yl)glycerol 3-phosphate + 1-(5'-Phosphoribosyl)-5-amino-4-imidazolecarboxamide + L-Glutamate (R04558, EC 4.3.2.10). Catalysed by imidazole glycerol-phosphate synthase subunit HisF: hisF (M4I31_08955); imidazole glycerol-phosphate synthase subunit HisH: hisH (M4I31_08965).
6. D-erythro-1-(Imidazol-4-yl)glycerol 3-phosphate <=> 3-(Imidazol-4-yl)-2-oxopropyl phosphate. D-erythro-1-(Imidazol-4-yl)glycerol 3-phosphate <=> 3-(Imidazol-4-yl)-2-oxopropyl phosphate + H2O (R03457, EC 4.2.1.19). Catalysed by imidazoleglycerol-phosphate dehydratase / histidinol-phosphatase: hisB (M4I31_08970).
7. 3-(Imidazol-4-yl)-2-oxopropyl phosphate <=> L-Histidinol phosphate. L-Histidinol phosphate + 2-Oxoglutarate <=> 3-(Imidazol-4-yl)-2-oxopropyl phosphate + L-Glutamate (R03243, EC 2.6.1.9). Catalysed by histidinol-phosphate aminotransferase: hisC (M4I31_08975).
8. L-Histidinol phosphate <=> L-Histidinol. L-Histidinol phosphate + H2O <=> L-Histidinol + Orthophosphate (R03013, EC 3.1.3.15). Catalysed by imidazoleglycerol-phosphate dehydratase / histidinol-phosphatase: hisB.
9. L-Histidinol <=> L-Histidinal. L-Histidinol + NAD+ <=> L-Histidinal + NADH + H+ (R03012, EC 1.1.1.23). Catalysed by histidinol dehydrogenase: hisD (M4I31_08980).
10. L-Histidinal <=> L-Histidine. L-Histidinal + H2O + NAD+ <=> L-Histidine + NADH + H+ (R01163, EC 1.1.1.23). Catalysed by histidinol dehydrogenase: hisD.

KDO2-lipid A biosynthesis, Raetz pathway, LpxL-LpxM type (module M00060, complete in this genome):
1. UDP-N-acetyl-alpha-D-glucosamine <=> UDP-3-O-(3-hydroxytetradecanoyl)-N-acetylglucosamine. (3R)-3-Hydroxytetradecanoyl-[acyl-carrier protein] + UDP-N-acetyl-alpha-D-glucosamine <=> Acyl-carrier protein + UDP-3-O-(3-hydroxytetradecanoyl)-N-acetylglucosamine (R04567, EC 2.3.1.129). Catalysed by UDP-N-acetylglucosamine acyltransferase: lpxA (M4I31_19250).
2. UDP-3-O-(3-hydroxytetradecanoyl)-N-acetylglucosamine <=> UDP-3-O-(3-hydroxytetradecanoyl)-D-glucosamine. UDP-3-O-(3-hydroxytetradecanoyl)-N-acetylglucosamine + H2O <=> UDP-3-O-(3-hydroxytetradecanoyl)-D-glucosamine + Acetate (R04587, EC 3.5.1.108). Catalysed by UDP-3-O-[3-hydroxymyristoyl] N-acetylglucosamine deacetylase: lpxC (M4I31_19680).
3. UDP-3-O-(3-hydroxytetradecanoyl)-D-glucosamine <=> UDP-2,3-bis(3-hydroxytetradecanoyl)glucosamine. UDP-3-O-(3-hydroxytetradecanoyl)-D-glucosamine + (3R)-3-Hydroxytetradecanoyl-[acyl-carrier protein] <=> UDP-2,3-bis(3-hydroxytetradecanoyl)glucosamine + Acyl-carrier protein (R04550, EC 2.3.1.191). Catalysed by UDP-3-O-[3-hydroxymyristoyl] glucosamine N-acyltransferase: lpxD (M4I31_19260).
4. UDP-2,3-bis(3-hydroxytetradecanoyl)glucosamine <=> Lipid X. UDP-2,3-bis(3-hydroxytetradecanoyl)glucosamine + H2O <=> UMP + Lipid X (R04549, EC 3.6.1.54). Catalysed by UDP-2,3-diacylglucosamine hydrolase: lpxH (M4I31_17275).
5. UDP-2,3-bis(3-hydroxytetradecanoyl)glucosamine + Lipid X <=> Lipid A disaccharide. UDP-2,3-bis(3-hydroxytetradecanoyl)glucosamine + Lipid X <=> UDP + Lipid A disaccharide (R04606, EC 2.4.1.182). Catalysed by lipid-A-disaccharide synthase: lpxB (M4I31_19245).
6. Lipid A disaccharide <=> 2,3,2'3'-Tetrakis(3-hydroxytetradecanoyl)-D-glucosaminyl-1,6-beta-D-glucosamine 1,4'-bisphosphate. ATP + Lipid A disaccharide <=> ADP + 2,3,2'3'-Tetrakis(3-hydroxytetradecanoyl)-D-glucosaminyl-1,6-beta-D-glucosamine 1,4'-bisphosphate (R04657, EC 2.7.1.130). Catalysed by tetraacyldisaccharide 4'-kinase: lpxK (M4I31_15095).
7. 2,3,2'3'-Tetrakis(3-hydroxytetradecanoyl)-D-glucosaminyl-1,6-beta-D-glucosamine 1,4'-bisphosphate <=> 3-Deoxy-D-manno-octulosonyl-lipid IV(A). 2,3,2'3'-Tetrakis(3-hydroxytetradecanoyl)-D-glucosaminyl-1,6-beta-D-glucosamine 1,4'-bisphosphate + CMP-3-deoxy-D-manno-octulosonate <=> 3-Deoxy-D-manno-octulosonyl-lipid IV(A) + CMP (R04658, EC 2.4.99.12). Catalysed by 3-deoxy-D-manno-octulosonic-acid transferase: waaA (M4I31_00570).
8. 3-Deoxy-D-manno-octulosonyl-lipid IV(A) <=> KDO2-lipid IVA. 3-Deoxy-D-manno-octulosonyl-lipid IV(A) + CMP-3-deoxy-D-manno-octulosonate <=> KDO2-lipid IVA + CMP (R05074, EC 2.4.99.13). Catalysed by 3-deoxy-D-manno-octulosonic-acid transferase: waaA.
9. KDO2-lipid IVA <=> Lauroyl-KDO2-lipid IV(A). Dodecanoyl-[acyl-carrier protein] + KDO2-lipid IVA <=> Lauroyl-KDO2-lipid IV(A) + Acyl-carrier protein (R05146, EC 2.3.1.241). Catalysed by Kdo2-lipid IVA lauroyltransferase/acyltransferase: M4I31_14385.
10. Lauroyl-KDO2-lipid IV(A) <=> KDO2-lipid A. Tetradecanoyl-[acp] + Lauroyl-KDO2-lipid IV(A) <=> KDO2-lipid A + Acyl-carrier protein (R05075, EC 2.3.1.243). Catalysed by lauroyl-Kdo2-lipid IVA myristoyltransferase: lpxM (M4I31_09890).

Glycolysis (Embden-Meyerhof pathway), glucose => pyruvate (module M00001, complete in this genome):
1. alpha-D-Glucose <=> alpha-D-Glucose 6-phosphate. ATP + alpha-D-Glucose <=> ADP + alpha-D-Glucose 6-phosphate (R01786, EC 2.7.1.2). Catalysed by glucokinase: glk (M4I31_07170).
2. alpha-D-Glucose 6-phosphate <=> D-Fructose 6-phosphate. Reaction R13199 (pgi, M4I31_20040, M4I31_20045), as in step 9 of module M00004.
3. D-Fructose 6-phosphate <=> D-Fructose 1,6-bisphosphate. ATP + D-Fructose 6-phosphate <=> ADP + D-Fructose 1,6-bisphosphate (R00756, EC 2.7.1.11). Catalysed by 6-phosphofructokinase 1: pfkA (M4I31_22780); 6-phosphofructokinase 2: pfkB (M4I31_13245).
4. D-Fructose 1,6-bisphosphate <=> Glycerone phosphate + D-Glyceraldehyde 3-phosphate (R01068, EC 4.1.2.13). Catalysed by fructose-bisphosphate aldolase, class II: M4I31_00440, M4I31_00445, fbaA (M4I31_04020), M4I31_21855; fructose-bisphosphate aldolase, class I: fbaB (M4I31_08485).
5. Glycerone phosphate <=> D-Glyceraldehyde 3-phosphate. D-Glyceraldehyde 3-phosphate <=> Glycerone phosphate (R01015, EC 5.3.1.1). Catalysed by triosephosphate isomerase (TIM): tpiA (M4I31_22755).
6. D-Glyceraldehyde 3-phosphate <=> 3-Phospho-D-glyceroyl phosphate. D-Glyceraldehyde 3-phosphate + Orthophosphate + NAD+ <=> 3-Phospho-D-glyceroyl phosphate + NADH + H+ (R01061, EC 1.2.1.12). Catalysed by glyceraldehyde 3-phosphate dehydrogenase (phosphorylating): gap (M4I31_11205), gapA (M4I31_13530).
7. 3-Phospho-D-glyceroyl phosphate <=> 3-Phospho-D-glycerate. ATP + 3-Phospho-D-glycerate <=> ADP + 3-Phospho-D-glyceroyl phosphate (R01512, EC 2.7.2.3). Catalysed by phosphoglycerate kinase: pgk (M4I31_04015).
8. 3-Phospho-D-glycerate <=> 2-Phospho-D-glycerate. 2-Phospho-D-glycerate <=> 3-Phospho-D-glycerate (R01518, EC 5.4.2.11, 5.4.2.12). Catalysed by 2,3-bisphosphoglycerate-dependent phosphoglycerate mutase: gpmA (M4I31_15840); 2,3-bisphosphoglycerate-independent phosphoglycerate mutase: gpmM (M4I31_00655); 2,3-bisphosphoglycerate-dependent phosphoglycerate mutase: gpmB (M4I31_20210).
9. 2-Phospho-D-glycerate <=> Phosphoenolpyruvate. 2-Phospho-D-glycerate <=> Phosphoenolpyruvate + H2O (R00658, EC 4.2.1.11). Catalysed by enolase 1/2/3: eno (M4I31_04795).
10. Phosphoenolpyruvate <=> Pyruvate. ATP + Pyruvate <=> ADP + Phosphoenolpyruvate (R00200, EC 2.7.1.40). Catalysed by pyruvate kinase: pyk (M4I31_09895), pykF (M4I31_12960).

Lysine biosynthesis, succinyl-DAP pathway, aspartate => lysine (module M00016, complete in this genome):
1. L-Aspartate <=> 4-Phospho-L-aspartate. ATP + L-Aspartate <=> ADP + 4-Phospho-L-aspartate (R00480, EC 2.7.2.4). Catalysed by aspartate kinase: lysC (M4I31_10355), lysC (M4I31_22150); bifunctional aspartokinase / homoserine dehydrogenase 1: thrA (M4I31_20160); bifunctional aspartokinase / homoserine dehydrogenase 2: metL (M4I31_22635).
2. 4-Phospho-L-aspartate <=> L-Aspartate 4-semialdehyde. L-Aspartate 4-semialdehyde + Orthophosphate + NADP+ <=> 4-Phospho-L-aspartate + NADPH + H+ (R02291, EC 1.2.1.11). Catalysed by aspartate-semialdehyde dehydrogenase: asd (M4I31_01535).
3. L-Aspartate 4-semialdehyde <=> (2S,4S)-4-Hydroxy-2,3,4,5-tetrahydrodipicolinate. L-Aspartate 4-semialdehyde + Pyruvate <=> (2S,4S)-4-Hydroxy-2,3,4,5-tetrahydrodipicolinate + H2O (R10147, EC 4.3.3.7). Catalysed by 4-hydroxy-tetrahydrodipicolinate synthase: dapA (M4I31_06745), M4I31_11005.
4. (2S,4S)-4-Hydroxy-2,3,4,5-tetrahydrodipicolinate <=> 2,3,4,5-Tetrahydrodipicolinate. 2,3,4,5-Tetrahydrodipicolinate + NAD+ + H2O <=> (2S,4S)-4-Hydroxy-2,3,4,5-tetrahydrodipicolinate + NADH + H+ (R04198, EC 1.17.1.8). Catalysed by 4-hydroxy-tetrahydrodipicolinate reductase: dapB (M4I31_20005). Alternatively: 2,3,4,5-Tetrahydrodipicolinate + NADP+ + H2O <=> (2S,4S)-4-Hydroxy-2,3,4,5-tetrahydrodipicolinate + NADPH + H+ (R04199, EC 1.17.1.8). Catalysed by 4-hydroxy-tetrahydrodipicolinate reductase: dapB.
5. 2,3,4,5-Tetrahydrodipicolinate <=> N-Succinyl-2-L-amino-6-oxoheptanedioate. Succinyl-CoA + 2,3,4,5-Tetrahydrodipicolinate + H2O <=> CoA + N-Succinyl-2-L-amino-6-oxoheptanedioate (R04365, EC 2.3.1.117). Catalysed by 2,3,4,5-tetrahydropyridine-2,6-dicarboxylate N-succinyltransferase: dapD (M4I31_19325).
6. N-Succinyl-2-L-amino-6-oxoheptanedioate <=> N-Succinyl-LL-2,6-diaminoheptanedioate. N-Succinyl-LL-2,6-diaminoheptanedioate + 2-Oxoglutarate <=> N-Succinyl-2-L-amino-6-oxoheptanedioate + L-Glutamate (R04475, EC 2.6.1.17). Catalysed by acetylornithine/N-succinyldiaminopimelate aminotransferase: M4I31_01805.
7. N-Succinyl-LL-2,6-diaminoheptanedioate <=> LL-2,6-Diaminoheptanedioate. N-Succinyl-LL-2,6-diaminoheptanedioate + H2O <=> Succinate + LL-2,6-Diaminoheptanedioate (R02734, EC 3.5.1.18). Catalysed by succinyl-diaminopimelate desuccinylase: dapE (M4I31_06780).
8. LL-2,6-Diaminoheptanedioate <=> meso-2,6-Diaminoheptanedioate (R02735, EC 5.1.1.7). Catalysed by diaminopimelate epimerase: dapF (M4I31_23540).
9. meso-2,6-Diaminoheptanedioate <=> L-Lysine. meso-2,6-Diaminoheptanedioate <=> L-Lysine + CO2 (R00451, EC 4.1.1.20). Catalysed by diaminopimelate decarboxylase: lysA (M4I31_04480).

Methionine biosynthesis, aspartate => homoserine => methionine (module M00017, complete in this genome):
1. L-Aspartate <=> 4-Phospho-L-aspartate. Reaction R00480 (lysC, thrA, metL), as in step 1 of module M00016.
2. 4-Phospho-L-aspartate <=> L-Aspartate 4-semialdehyde. Reaction R02291 (asd), as in step 2 of module M00016.
3. L-Aspartate 4-semialdehyde <=> L-Homoserine. L-Homoserine + NAD+ <=> L-Aspartate 4-semialdehyde + NADH + H+ (R01773, EC 1.1.1.3). Catalysed by bifunctional aspartokinase / homoserine dehydrogenase 1: thrA; bifunctional aspartokinase / homoserine dehydrogenase 2: metL. Alternatively: L-Homoserine + NADP+ <=> L-Aspartate 4-semialdehyde + NADPH + H+ (R01775, EC 1.1.1.3). Catalysed by bifunctional aspartokinase / homoserine dehydrogenase 1: thrA; bifunctional aspartokinase / homoserine dehydrogenase 2: metL.
4. L-Homoserine <=> O-Succinyl-L-homoserine. Succinyl-CoA + L-Homoserine <=> CoA + O-Succinyl-L-homoserine (R01777, EC 2.3.1.46). Catalysed by homoserine O-succinyltransferase/O-acetyltransferase: metA (M4I31_22300).
5. O-Succinyl-L-homoserine <=> L-Cystathionine. O-Succinyl-L-homoserine + L-Cysteine <=> L-Cystathionine + Succinate (R03260, EC 2.5.1.48). Catalysed by cystathionine gamma-synthase: metB (M4I31_22640).
6. From the product of step 3: L-Homoserine <=> O-Phospho-L-homoserine. ATP + L-Homoserine <=> ADP + O-Phospho-L-homoserine (R01771, EC 2.7.1.39). Catalysed by homoserine kinase: thrB (M4I31_20155).
7. O-Phospho-L-homoserine <=> L-Cystathionine. Reaction R13363.
8. L-Cystathionine <=> L-Homocysteine. L-Cystathionine + H2O <=> L-Homocysteine + Ammonia + Pyruvate (R01286, EC 4.4.1.13). Catalysed by cysteine-S-conjugate beta-lyase: metC (M4I31_03695), metC (M4I31_20520); cysteine-S-conjugate beta-lyase: M4I31_12265, M4I31_18520.
9. L-Homocysteine <=> L-Methionine. 5-Methyltetrahydrofolate + L-Homocysteine <=> Tetrahydrofolate + L-Methionine (R00946, EC 2.1.1.13). Catalysed by 5-methyltetrahydrofolate--homocysteine methyltransferase: metH (M4I31_22275). Alternatively: 5-Methyltetrahydropteroyltri-L-glutamate + L-Homocysteine <=> Tetrahydropteroyltri-L-glutamate + L-Methionine (R04405, EC 2.1.1.14). Catalysed by 5-methyltetrahydropteroyltriglutamate--homocysteine methyltransferase: metE (M4I31_23455).

Cobalamin biosynthesis, cobyrinate a,c-diamide => cobalamin (module M00122, complete in this genome):
1. Cob(II)yrinate a,c diamide <=> Adenosyl cobyrinate a,c diamide. 2 ATP + 2 Cob(II)yrinate a,c diamide + [Reduced NADPH---hemoprotein reductase] <=> 2 Triphosphate + 2 Adenosyl cobyrinate a,c diamide + [Oxidized NADPH---hemoprotein reductase] (R12184, EC 2.5.1.17). Catalysed by cob(I)alamin adenosyltransferase: M4I31_03285; cob(I)alamin adenosyltransferase: cobO (M4I31_10705), cobO (M4I31_16000).
2. Adenosyl cobyrinate a,c diamide <=> Adenosyl cobyrinate hexaamide. Adenosyl cobyrinate a,c diamide + 4 L-Glutamine + 4 ATP + 4 H2O <=> Adenosyl cobyrinate hexaamide + 4 L-Glutamate + 4 Orthophosphate + 4 ADP (R05225, EC 6.3.5.10). Catalysed by adenosylcobyric acid synthase: M4I31_09245.
3. Adenosyl cobyrinate hexaamide <=> Adenosyl cobinamide. ATP + Adenosyl cobyrinate hexaamide + (R)-1-Aminopropan-2-ol <=> ADP + Orthophosphate + Adenosyl cobinamide (R07302, EC 6.3.1.10). Catalysed by adenosylcobinamide-phosphate synthase: cbiB (M4I31_09170).
4. Adenosyl cobinamide <=> Adenosyl cobinamide phosphate. Adenosyl cobinamide + ATP <=> Adenosyl cobinamide phosphate + ADP (R05221, EC 2.7.1.156). Catalysed by adenosylcobinamide kinase / adenosylcobinamide-phosphate guanylyltransferase: cobU (M4I31_09250). Alternatively: Adenosyl cobinamide + GTP <=> Adenosyl cobinamide phosphate + GDP (R06558, EC 2.7.1.156). Catalysed by adenosylcobinamide kinase / adenosylcobinamide-phosphate guanylyltransferase: cobU.
* Alternative to steps 3-4: Adenosyl cobyrinate hexaamide <=> Adenosyl cobinamide phosphate. Adenosyl cobyrinate hexaamide + D-1-Aminopropan-2-ol O-phosphate + ATP <=> Adenosyl cobinamide phosphate + ADP + Orthophosphate (R06529, EC 6.3.1.10). Catalysed by adenosylcobinamide-phosphate synthase: cbiB.
5. Adenosyl cobinamide phosphate <=> Adenosine-GDP-cobinamide. Adenosyl cobinamide phosphate + GTP <=> Adenosine-GDP-cobinamide + Diphosphate (R05222, EC 2.7.7.62). Catalysed by adenosylcobinamide kinase / adenosylcobinamide-phosphate guanylyltransferase: cobU.
6. New starting compound: Dimethylbenzimidazole <=> N1-(5-Phospho-alpha-D-ribosyl)-5,6-dimethylbenzimidazole. Nicotinate D-ribonucleotide + Dimethylbenzimidazole <=> Nicotinate + N1-(5-Phospho-alpha-D-ribosyl)-5,6-dimethylbenzimidazole + H+ (R04148, EC 2.4.2.21). Catalysed by nicotinate-nucleotide--dimethylbenzimidazole phosphoribosyltransferase: cobT (M4I31_09260).
7. N1-(5-Phospho-alpha-D-ribosyl)-5,6-dimethylbenzimidazole <=> alpha-Ribazole. N1-(5-Phospho-alpha-D-ribosyl)-5,6-dimethylbenzimidazole + H2O <=> alpha-Ribazole + Orthophosphate (R04594, EC 3.1.3.73). Catalysed by alpha-ribazole phosphatase: M4I31_16385.
8. Adenosine-GDP-cobinamide + alpha-Ribazole <=> Cobamide coenzyme. Cobamide coenzyme + GMP <=> Adenosine-GDP-cobinamide + alpha-Ribazole (R05223, EC 2.7.8.26). Catalysed by adenosylcobinamide-GDP ribazoletransferase: cobS (M4I31_09255).

Pimeloyl-ACP biosynthesis, BioC-BioH pathway, malonyl-ACP => pimeloyl-ACP (module M00572, complete in this genome):
1. Malonyl-[acyl-carrier protein] <=> Malonyl-[acp] methyl ester. S-Adenosyl-L-methionine + Malonyl-[acyl-carrier protein] <=> S-Adenosyl-L-homocysteine + Malonyl-[acp] methyl ester (R09543, EC 2.1.1.197). Catalysed by malonyl-CoA O-methyltransferase: bioC (M4I31_15725).
2. Malonyl-[acp] methyl ester <=> 3-Ketoglutaryl-[acp] methyl ester. Malonyl-[acp] methyl ester + Malonyl-[acyl-carrier protein] <=> 3-Ketoglutaryl-[acp] methyl ester + CO2 + Acyl-carrier protein (R10115, EC 2.3.1.179, 2.3.1.41). Catalysed by 3-oxoacyl-[acyl-carrier-protein] synthase I: fabB; 3-oxoacyl-[acyl-carrier-protein] synthase II: fabF.
3. 3-Ketoglutaryl-[acp] methyl ester <=> 3-Hydroxyglutaryl-[acp] methyl ester. 3-Ketoglutaryl-[acp] methyl ester + NADPH + H+ <=> 3-Hydroxyglutaryl-[acp] methyl ester + NADP+ (R10116, EC 1.1.1.100). Catalysed by 3-oxoacyl-[acyl-carrier protein] reductase: fabG, M4I31_15350, M4I31_18885, M4I31_18890.
4. 3-Hydroxyglutaryl-[acp] methyl ester <=> Enoylglutaryl-[acp] methyl ester. 3-Hydroxyglutaryl-[acp] methyl ester <=> Enoylglutaryl-[acp] methyl ester + H2O (R10117, EC 4.2.1.59). Catalysed by 3-hydroxyacyl-[acyl-carrier-protein] dehydratase: fabZ.
5. Enoylglutaryl-[acp] methyl ester <=> Glutaryl-[acp] methyl ester. Enoylglutaryl-[acp] methyl ester + NADPH + H+ <=> Glutaryl-[acp] methyl ester + NADP+ (R10118, EC 1.3.1.10). Catalysed by enoyl-[acyl-carrier protein] reductase I: fabI.
6. Glutaryl-[acp] methyl ester <=> 3-Ketopimeloyl-[acp] methyl ester. Glutaryl-[acp] methyl ester + Malonyl-[acyl-carrier protein] <=> 3-Ketopimeloyl-[acp] methyl ester + CO2 + Acyl-carrier protein (R10119, EC 2.3.1.179, 2.3.1.41). Catalysed by 3-oxoacyl-[acyl-carrier-protein] synthase I: fabB; 3-oxoacyl-[acyl-carrier-protein] synthase II: fabF.
7. 3-Ketopimeloyl-[acp] methyl ester <=> 3-Hydroxypimeloyl-[acp] methyl ester. 3-Ketopimeloyl-[acp] methyl ester + NADPH + H+ <=> 3-Hydroxypimeloyl-[acp] methyl ester + NADP+ (R10120, EC 1.1.1.100). Catalysed by 3-oxoacyl-[acyl-carrier protein] reductase: fabG, M4I31_15350, M4I31_18885, M4I31_18890.
8. 3-Hydroxypimeloyl-[acp] methyl ester <=> Enoylpimeloyl-[acp] methyl ester. 3-Hydroxypimeloyl-[acp] methyl ester <=> Enoylpimeloyl-[acp] methyl ester + H2O (R10121, EC 4.2.1.59). Catalysed by 3-hydroxyacyl-[acyl-carrier-protein] dehydratase: fabZ.
9. Enoylpimeloyl-[acp] methyl ester <=> Pimeloyl-[acyl-carrier protein] methyl ester. Enoylpimeloyl-[acp] methyl ester + NADPH + H+ <=> Pimeloyl-[acyl-carrier protein] methyl ester + NADP+ (R10122, EC 1.3.1.10). Catalysed by enoyl-[acyl-carrier protein] reductase I: fabI.
10. Pimeloyl-[acyl-carrier protein] methyl ester <=> Pimeloyl-[acyl-carrier protein]. Pimeloyl-[acyl-carrier protein] methyl ester + H2O <=> Pimeloyl-[acyl-carrier protein] + Methanol (R09725, EC 3.1.1.85). Catalysed by pimeloyl-[acyl-carrier protein] methyl ester esterase: bioH (M4I31_01615).

Riboflavin biosynthesis, plants and bacteria, GTP => riboflavin/FMN/FAD (module M00125, complete in this genome):
1. GTP <=> 2,5-Diamino-6-(5-phospho-D-ribosylamino)pyrimidin-4(3H)-one. GTP + 4 H2O <=> Formate + 2,5-Diamino-6-(5-phospho-D-ribosylamino)pyrimidin-4(3H)-one + 2 Orthophosphate (R00425, EC 3.5.4.25). Catalysed by GTP cyclohydrolase II: ribA (M4I31_10750).
2. 2,5-Diamino-6-(5-phospho-D-ribosylamino)pyrimidin-4(3H)-one <=> 5-Amino-6-(5'-phosphoribosylamino)uracil. 2,5-Diamino-6-(5-phospho-D-ribosylamino)pyrimidin-4(3H)-one + H2O <=> 5-Amino-6-(5'-phosphoribosylamino)uracil + Ammonia (R03459, EC 3.5.4.26). Catalysed by diaminohydroxyphosphoribosylaminopyrimidine deaminase / 5-amino-6-(5-phosphoribosylamino)uracil reductase: ribD (M4I31_17855).
3. 5-Amino-6-(5'-phosphoribosylamino)uracil <=> 5-Amino-6-(5'-phospho-D-ribitylamino)uracil. 5-Amino-6-(5'-phospho-D-ribitylamino)uracil + NADP+ <=> 5-Amino-6-(5'-phosphoribosylamino)uracil + NADPH + H+ (R03458, EC 1.1.1.193). Catalysed by diaminohydroxyphosphoribosylaminopyrimidine deaminase / 5-amino-6-(5-phosphoribosylamino)uracil reductase: ribD.
4. 5-Amino-6-(5'-phospho-D-ribitylamino)uracil <=> 5-Amino-6-(1-D-ribitylamino)uracil. 5-Amino-6-(5'-phospho-D-ribitylamino)uracil + H2O <=> 5-Amino-6-(1-D-ribitylamino)uracil + Orthophosphate (R07280, EC 3.1.3.104). Catalysed by FMN hydrolase / 5-amino-6-(5-phospho-D-ribitylamino)uracil phosphatase: M4I31_15375; FMN hydrolase / 5-amino-6-(5-phospho-D-ribitylamino)uracil phosphatase: yigB (M4I31_23525).
